One subsystem of SRR9274917.asm1 (Gibbons-Lab/2021_microbiome_course_data), a genome-scale metabolic model of an organism or community that the file does not name: 7 reactions and 4 genes.
The model file names no subsystems; reactions are grouped by the subsystem or pathway that their identifiers have in BiGG, VMH, KEGG or MetaCyc, so a group may be only a fragment of its pathway.

- Cellobiose [extracellular space] + H+ [extracellular space] -> Cellobiose [cytosol] + H+ [cytosol]. CELBt2, encoded by k141_15_12.
- Beta D-Galactose [extracellular space] + H+ [extracellular space] -> Beta D-Galactose [cytosol] + H+ [cytosol]. GALt2_3, encoded by k141_15_12.
- Alpha D-glucose [extracellular space] + H+ [extracellular space] -> Alpha D-glucose [cytosol] + H+ [cytosol]. GLCAt2, encoded by k141_15_12.
- H+ [extracellular space] + L-Malate [cytosol] -> H+ [cytosol] + L-Malate [extracellular space]. MALt3r, encoded by k141_39_9.
- H+ [extracellular space] + Sodium [extracellular space] -> H+ [cytosol] + Sodium [cytosol]. NAt6, encoded by k141_44_23.
- H+ [extracellular space] + D-Sorbitol [extracellular space] -> H+ [cytosol] + D-Sorbitol [cytosol]. D sorbitol transport in via proton symport, encoded by k141_15_12.
- Uracil [extracellular space] + Xanthine [extracellular space] -> Uracil [cytosol] + Xanthine [cytosol]. XANt3, encoded by k141_103_7.

Subsystem: Secondary transporters